Published model iNJ661: Glyoxylate Metabolism
Organism: Mycobacterium tuberculosis H37Rv
2 reactions and 1 gene.
The model file names no subsystems; reactions are grouped by the subsystem or pathway that their identifiers have in BiGG, VMH, KEGG or MetaCyc, so a group may be only a fragment of its pathway.

reaction | equation | compartment | EC | gene rule | PMID
glycerate kinase | ATP + (R)-Glycerate → 3-Phospho-D-glycerate + ADP + H+ | cytosol | 2.7.1.31 | Rv2205c | -
oxalate-coa ligase | ATP + CoA + Oxalate ⇌ AMP + Oxalyl-CoA + Diphosphate | cytosol | 6.2.1.8 | - | -